AGORA2 Salmonella enterica subsp enterica serovar Montevideo str 4441 H: Naphthalene degradation
Organism: Salmonella enterica subsp enterica serovar Montevideo str 4441 H
5 reactions and 3 genes.

- Pyruvate + Salicylaldehyde ⇌ H2O + trans-O-Hydroxybenzylidenepyruvate in the cytosol. (3E)-4-(2-hydroxyphenyl)-2-oxobut-3-enoate hydro-lyase, encoded by SEEM41H_RS09120.
- 4-Hydroxymethylsalicylate + 2 H+ + NADH + O2 → 4-Hydroxymethylcatechol + CO2 + H2O + NAD+ in the cytosol. salicylate,NADH:oxygen oxidoreductase (EC 1.14.13.1), encoded by WP_000150099.1.
- 2 H+ + m-Cresotic acid + NADH + O2 → 4-Methylcatechol + CO2 + H2O + NAD+ in the cytosol. salicylate,NADH:oxygen oxidoreductase (EC 1.14.13.1), encoded by WP_000150099.1.
- 2-Methylnaphthalene + Fumarate → Naphthyl-2-methyl-succinic acid in the cytosol. Spore photoproduct lyase (EC 4.1.99.-), encoded by WP_001076978.1.
- 3-Methylsalicylate + 2 H+ + NADH + O2 → 3-Methylcatechol + CO2 + H2O + NAD+ in the cytosol. salicylate,NADH:oxygen oxidoreductase (EC 1.14.13.1), encoded by WP_000150099.1.